Thiamine metabolism - Burkholderia thailandensis USAMRU Malaysia #20
KEGG pathway bthm00730
Organism: Burkholderia thailandensis USAMRU Malaysia #20 (Prokaryotes > Bacteria > Betaproteobacteria > Burkholderia)
Derived from the reference map by orthology, which does not show that the pathway is active here.
Only part of this genome's gene assignments is listed here.
Class: Metabolism > Metabolism of cofactors and vitamins

Thiamine salvage pathway, HMP/HET => TMP (module M00899, complete in this genome)
(1) 5-(2-Hydroxyethyl)-4-methylthiazole => 4-Methyl-5-(2-phosphooxyethyl)thiazole. ATP + 5-(2-Hydroxyethyl)-4-methylthiazole <=> ADP + 4-Methyl-5-(2-phosphooxyethyl)thiazole (R04448, EC 2.7.1.50). Catalysed by hydroxyethylthiazole kinase: BTRA_4361.
(2) New starting compound: 4-Amino-5-hydroxymethyl-2-methylpyrimidine => 4-Amino-2-methyl-5-(phosphooxymethyl)pyrimidine. ATP + 4-Amino-5-hydroxymethyl-2-methylpyrimidine <=> ADP + 4-Amino-2-methyl-5-(phosphooxymethyl)pyrimidine (R03471, EC 2.7.1.49). Catalysed by hydroxymethylpyrimidine/phosphomethylpyrimidine kinase: BTRA_1341, thiD (BTRA_1970), thiD (BTRA_4327).
(3) 4-Amino-2-methyl-5-(phosphooxymethyl)pyrimidine => 4-Amino-5-hydroxymethyl-2-methylpyrimidine diphosphate. ATP + 4-Amino-2-methyl-5-(phosphooxymethyl)pyrimidine <=> ADP + 4-Amino-5-hydroxymethyl-2-methylpyrimidine diphosphate (R04509, EC 2.7.4.7). Catalysed by hydroxymethylpyrimidine/phosphomethylpyrimidine kinase: BTRA_1341, thiD.
(4) 4-Amino-5-hydroxymethyl-2-methylpyrimidine diphosphate + 4-Methyl-5-(2-phosphooxyethyl)thiazole => Thiamin monophosphate. 4-Amino-5-hydroxymethyl-2-methylpyrimidine diphosphate + 4-Methyl-5-(2-phosphooxyethyl)thiazole <=> Diphosphate + Thiamin monophosphate (R03223, EC 2.5.1.3). Catalysed by thiamine-phosphate pyrophosphorylase: thiE (BTRA_879).

Thiamine biosynthesis, prokaryotes, AIR (+ DXP/glycine) => TMP/TPP (module M00895, partly present)
(1) Sulfur-carrier protein => Adenylyl-[sulfur-carrier protein]. Reaction R07459.
(2) Adenylyl-[sulfur-carrier protein] => Thiocarboxy-[sulfur-carrier protein]. Reaction R07461.
(3) New starting compound: Glycine => Iminoglycine. Glycine + Oxygen <=> Iminoglycine + Hydrogen peroxide (R07463, EC 1.4.3.19). Catalysed by glycine oxidase: BTRA_876.
(4) 1-Deoxy-D-xylulose 5-phosphate + Iminoglycine + Thiocarboxy-[sulfur-carrier protein] => 2-[(2R,5Z)-2-Carboxy-4-methylthiazol-5(2H)-ylidene]ethyl phosphate. 1-Deoxy-D-xylulose 5-phosphate + Iminoglycine + Thiocarboxy-[sulfur-carrier protein] <=> 2-[(2R,5Z)-2-Carboxy-4-methylthiazol-5(2H)-ylidene]ethyl phosphate + Sulfur-carrier protein + 2 H2O (R10247, EC 2.8.1.10). Catalysed by thiazole synthase: BTRA_878.
(5) 2-[(2R,5Z)-2-Carboxy-4-methylthiazol-5(2H)-ylidene]ethyl phosphate => 2-(2-Carboxy-4-methylthiazol-5-yl)ethyl phosphate. Reaction R09977.
(6) New starting compound: Aminoimidazole ribotide => 4-Amino-2-methyl-5-(phosphooxymethyl)pyrimidine. Aminoimidazole ribotide + S-Adenosyl-L-methionine <=> 4-Amino-2-methyl-5-(phosphooxymethyl)pyrimidine + 5'-Deoxyadenosine + L-Methionine + Formate + CO (R03472, EC 4.1.99.17). Catalysed by phosphomethylpyrimidine synthase: thiC (BTRA_2853).
(7) 4-Amino-2-methyl-5-(phosphooxymethyl)pyrimidine => 4-Amino-5-hydroxymethyl-2-methylpyrimidine diphosphate. Reaction R04509 (BTRA_1341, thiD), as in step 3 of module M00899.
(8) 4-Amino-5-hydroxymethyl-2-methylpyrimidine diphosphate + 2-(2-Carboxy-4-methylthiazol-5-yl)ethyl phosphate => Thiamin monophosphate. 4-Amino-5-hydroxymethyl-2-methylpyrimidine diphosphate + 2-(2-Carboxy-4-methylthiazol-5-yl)ethyl phosphate <=> Thiamin monophosphate + Diphosphate + CO2 (R10712, EC 2.5.1.3). Catalysed by thiamine-phosphate pyrophosphorylase: thiE.
(9) Thiamin monophosphate => Thiamin diphosphate. ATP + Thiamin monophosphate <=> ADP + Thiamin diphosphate (R00617, EC 2.7.4.16). Catalysed by thiamine-monophosphate kinase: thiL (BTRA_1090).

Further reactions
  Thiamin monophosphate => Thiamine. Thiamin monophosphate + H2O <=> Thiamine + Orthophosphate (R02135, EC 3.1.3.1, 3.1.3.100). Catalysed by alkaline phosphatase: BTRA_246, BTRA_247; ribosome biogenesis GTPase / thiamine phosphate phosphatase: rsgA (BTRA_1587).
  Thiamin diphosphate => Thiamin monophosphate. Thiamin diphosphate + H2O <=> Thiamin monophosphate + Orthophosphate (R00615, EC 3.6.1.-). Catalysed by ribosome biogenesis GTPase / thiamine phosphate phosphatase: rsgA.
  Thiamin diphosphate => Thiamin triphosphate. Thiamin diphosphate + ADP <=> Thiamin triphosphate + AMP (R11319, EC 2.7.4.3). Catalysed by adenylate kinase: adk (BTRA_3278).
  Thiamine => 5-(2-Hydroxyethyl)-4-methylthiazole. Thiamine + Pyridine <=> Heteropyrithiamine + 5-(2-Hydroxyethyl)-4-methylthiazole (R02863, EC 2.5.1.2). Catalysed by thiamine pyridinylase: BTRA_4326.
  D-Glyceraldehyde 3-phosphate + Pyruvate => 1-Deoxy-D-xylulose 5-phosphate. Pyruvate + D-Glyceraldehyde 3-phosphate <=> 1-Deoxy-D-xylulose 5-phosphate + CO2 (R05636, EC 2.2.1.7). Catalysed by 1-deoxy-D-xylulose-5-phosphate synthase: dxs (BTRA_5670).
  [Enzyme]-cysteine + L-Cysteine => [Enzyme]-S-sulfanylcysteine. [Enzyme]-cysteine + L-Cysteine <=> [Enzyme]-S-sulfanylcysteine + L-Alanine (R07460, EC 2.8.1.7). Catalysed by cysteine desulfurase: iscS (BTRA_1800).

Modules complete in this genome
  Thiamine salvage pathway, HMP/HET => TMP (M00899)
